Methane metabolism - Halomonas sp. 'Soap Lake #7'
KEGG pathway haso00680
Organism: Halomonas sp. 'Soap Lake #7' (Prokaryotes > Bacteria > other Gammaproteobacteria > Halomonas)
Projected from a reference pathway through KEGG orthologs, so not all of it need apply to this organism.
Only part of this genome's gene assignments is listed here.
Class: Metabolism > Energy metabolism

[Serine biosynthesis, glycerate-3P => serine (module M00020, complete in this genome)]
Step 1: 3-Phospho-D-glycerate => 3-Phosphonooxypyruvate. 3-Phospho-D-glycerate + NAD+ <=> 3-Phosphonooxypyruvate + NADH + H+ (R01513, EC 1.1.1.95). Catalysed by D-3-phosphoglycerate dehydrogenase / 2-oxoglutarate reductase: B2G49_11825, B2G49_17650.
Step 2: 3-Phosphonooxypyruvate => O-Phospho-L-serine. O-Phospho-L-serine + 2-Oxoglutarate <=> 3-Phosphonooxypyruvate + L-Glutamate (R04173, EC 2.6.1.52). Catalysed by phosphoserine aminotransferase: B2G49_06770.
Step 3: O-Phospho-L-serine => L-Serine. O-Phospho-L-serine + H2O <=> L-Serine + Orthophosphate (R00582, EC 3.1.3.3). Catalysed by phosphoserine phosphatase: B2G49_04855.

[Formaldehyde assimilation, serine pathway (module M00346, partly present)]
Step 1: Glycine => L-Serine. 5,10-Methylenetetrahydrofolate + Glycine + H2O <=> Tetrahydrofolate + L-Serine (R00945, EC 2.1.2.1). Catalysed by glycine hydroxymethyltransferase: glyA (B2G49_02040), glyA (B2G49_10710), glyA (B2G49_16330).
Step 2: L-Serine => Hydroxypyruvate. Reaction R00588.
Step 3: Hydroxypyruvate => D-Glycerate. D-Glycerate + NAD+ <=> Hydroxypyruvate + NADH + H+ (R01388, EC 1.1.1.29). Catalysed by glycerate dehydrogenase: B2G49_07085.
Step 4: D-Glycerate => 2-Phospho-D-glycerate. D-Glycerate + ATP <=> 2-Phospho-D-glycerate + ADP (R08572, EC 2.7.1.165). Catalysed by glycerate 2-kinase: B2G49_16720.
Step 5: 2-Phospho-D-glycerate <=> Phosphoenolpyruvate. 2-Phospho-D-glycerate <=> Phosphoenolpyruvate + H2O (R00658, EC 4.2.1.11). Catalysed by enolase 1/2/3: B2G49_12925.
Step 6: Phosphoenolpyruvate => Oxaloacetate. Orthophosphate + Oxaloacetate <=> H2O + Phosphoenolpyruvate + CO2 (R00345, EC 4.1.1.31). Catalysed by phosphoenolpyruvate carboxylase: B2G49_05715.
Step 7: Oxaloacetate => (S)-Malate. (S)-Malate + NAD+ <=> Oxaloacetate + NADH + H+ (R00342, EC 1.1.1.37). Catalysed by malate dehydrogenase: B2G49_04050.
Step 8: (S)-Malate => L-Malyl-CoA. Reaction R01256.
Step 9: L-Malyl-CoA => Glyoxylate. Reaction R00473.
Step 10: Glyoxylate => Glycine. Reaction R00588.

[Formaldehyde assimilation, ribulose monophosphate pathway (module M00345, partly present)]
Step 1: D-Ribulose 5-phosphate + Formaldehyde => D-arabino-Hex-3-ulose 6-phosphate. Reaction R05338.
Step 2: D-arabino-Hex-3-ulose 6-phosphate => D-Fructose 6-phosphate. Reaction R05339.
Step 3: D-Fructose 6-phosphate => D-Fructose 1,6-bisphosphate. ATP + D-Fructose 6-phosphate <=> ADP + D-Fructose 1,6-bisphosphate (R00756, EC 2.7.1.11). Catalysed by ATP-dependent phosphofructokinase / diphosphate-dependent phosphofructokinase: B2G49_06610.
Step 4: D-Fructose 1,6-bisphosphate <=> D-Glyceraldehyde 3-phosphate. D-Fructose 1,6-bisphosphate <=> Glycerone phosphate + D-Glyceraldehyde 3-phosphate (R01068, EC 4.1.2.13). Catalysed by fructose-bisphosphate aldolase, class II: B2G49_19310.

[Further reactions]
* Acetate <=> Acetyl phosphate. ATP + Acetate <=> ADP + Acetyl phosphate (R00315, EC 2.7.2.1). Catalysed by acetate kinase: B2G49_02050, B2G49_06490.
* Acetyl phosphate <=> Acetyl-CoA. Acetyl-CoA + Orthophosphate <=> CoA + Acetyl phosphate (R00230, EC 2.3.1.8). Catalysed by phosphate acetyltransferase: B2G49_06485; phosphate acetyltransferase: B2G49_02045.
* Acetate <=> Acetyl-CoA. ATP + Acetate + CoA <=> AMP + Diphosphate + Acetyl-CoA (R00235, EC 6.2.1.1). Catalysed by acetyl-CoA synthetase: B2G49_00190, B2G49_10100.
* (2R)-3-Sulfolactate => 3-Sulfopyruvate. (2R)-3-Sulfolactate + NAD+ <=> 3-Sulfopyruvate + NADH + H+ (R07136, EC 1.1.1.37). Catalysed by malate dehydrogenase: B2G49_04050.
* L-Serine => 5,10-Methylenetetrahydromethanopterin. L-Serine + 5,6,7,8-Tetrahydromethanopterin <=> 5,10-Methylenetetrahydromethanopterin + Glycine + H2O (R09099, EC 2.1.2.1). Catalysed by glycine hydroxymethyltransferase: glyA.
* 2-Phospho-D-glycerate <=> 3-Phospho-D-glycerate (R01518, EC 5.4.2.12). Catalysed by 2,3-bisphosphoglycerate-independent phosphoglycerate mutase: B2G49_19215.
* Formate => CO2. Formate + NAD+ <=> H+ + CO2 + NADH (R00519, EC 1.17.1.9). Catalysed by formate dehydrogenase major subunit: B2G49_14895, B2G49_16355; formate dehydrogenase iron-sulfur subunit: B2G49_14890; formate dehydrogenase subunit gamma: B2G49_14885; formate dehydrogenase beta subunit: B2G49_16360.
* Pyruvate => Phosphoenolpyruvate. ATP + Pyruvate + H2O <=> AMP + Phosphoenolpyruvate + Orthophosphate (R00199, EC 2.7.9.2). Catalysed by pyruvate, water dikinase: B2G49_08115.
* Formaldehyde => Formate. Formaldehyde + NAD+ + H2O <=> Formate + NADH + H+ (R00604, EC 1.2.1.46). Catalysed by glutathione-independent formaldehyde dehydrogenase: B2G49_16365.
* S-(Hydroxymethyl)glutathione => S-Formylglutathione. S-(Hydroxymethyl)glutathione + NAD+ <=> S-Formylglutathione + NADH + H+ (R06983, EC 1.1.1.284). Catalysed by S-(hydroxymethyl)glutathione dehydrogenase / alcohol dehydrogenase: B2G49_00945, B2G49_12380.
* S-Formylglutathione => Formate. S-Formylglutathione + H2O <=> Formate + Glutathione (R00527, EC 3.1.2.12). Catalysed by S-formylglutathione hydrolase: B2G49_12375.

[Modules complete in this genome]
* Serine biosynthesis, glycerate-3P => serine (M00020)
